Phenylpropanoid biosynthesis in Ruminococcus sp. CAG:177 (metagenomic species pangenome msp_0105)
Subsystem of Gut microbiome atlas model msp_0105, a genome-scale metabolic model of Ruminococcus sp. CAG:177 (metagenomic species pangenome msp_0105). It holds 6 reactions.
The model file names no subsystems; reactions are grouped by the subsystem or pathway that their identifiers have in BiGG, VMH, KEGG or MetaCyc, so a group may be only a fragment of its pathway.

reaction | equation | compartment | EC | gene rule | PMID
3,4-Dihydroxy-trans-cinnamate:CoA ligase (AMP-forming) | ATP + CoA + H+ + Caffeate → PPi + AMP + Caffeoyl-CoA | cytosol | 6.2.1.12 | - | -
Ferulate:CoA ligase (AMP-forming) | ATP + CoA + H+ + Ferulate → PPi + AMP + Feruloyl-CoA | cytosol | 6.2.1.12 | - | -
Sinapate:CoA ligase (AMP-forming) | ATP + CoA + H+ + Sinapate → PPi + AMP + Sinapoyl-CoA | cytosol | 6.2.1.12 | - | -
trans-Cinnamate:CoA ligase (AMP-forming) | ATP + CoA + H+ + (E)-Cinnamate → PPi + AMP + Cinnamoyl-CoA | cytosol | 6.2.1.12 | - | -
beta-D-Glucosyl-2-coumarinate glucohydrolase | H2O + beta-D-Glucosyl-2-coumarinate → D-Glucose + 2-Coumarinate | cytosol | 3.2.1.21 | - | -
4-coumarate:CoA ligase (AMP-forming) | ATP + CoA + H+ + 5-Hydroxyferulate → PPi + AMP + 5-Hydroxyferuloyl-CoA | cytosol | 6.2.1.12 | - | -